Thiamine metabolism in an organism or community that the file does not name
Subsystem of carve_Btheta (inestm28/BioinformaticsDissertation2022), a genome-scale metabolic model of an organism or community that the file does not name. It holds 3 reactions and 2 genes.
The model file names no subsystems; reactions are grouped by the subsystem or pathway that their identifiers have in BiGG, VMH, KEGG or MetaCyc, so a group may be only a fragment of its pathway.

1. Thiamin phosphatase, EC 3.1.3.2
   H2O + Thiamin monophosphate → Phosphate + Thiamin  (cytosol)
   MetaNetX MNXR138861

2. Thiamine diphosphokinase, EC 2.7.6.2
   ATP + Thiamin → AMP + H+ + Thiamine diphosphate  (cytosol)
   Genes: WP_011108280.1
   MetaNetX MNXR138867

3. Thiaminase, EC 3.5.99.2
   H2O + Thiamin → 4-Amino-5-hydroxymethyl-2-methylpyrimidine + 4-Methyl-5-(2-hydroxyethyl)-thiazole + H+  (cytosol)
   Genes: WP_011108665.1
   MetaNetX MNXR138876

Genes: WP_011108280.1, WP_011108665.1